glycine biosynthesis II in Anaerotruncus colihominis
Subsystem of 169435.0 (lanl/friendlyNets), a genome-scale metabolic model of Anaerotruncus colihominis. It holds 3 reactions.
The model file names no subsystems; reactions are grouped by the subsystem or pathway that their identifiers have in BiGG, VMH, KEGG or MetaCyc, so a group may be only a fragment of its pathway.

reaction | equation | compartment | EC | gene rule | PMID
rxn25042_c0: RXN-8629 | DIHYDROLIPOYL-GCVH + NAD -> PROTEIN-LIPOYLLYSINE + NADH + H+ | cytosol | 1.8.1.4 | - | -
rxn19764_c0: glycine:H-protein-lipoyllysine oxidoreductase (decarboxylating, acceptor-amino-methylating) | Glycine + H+ + PROTEIN-LIPOYLLYSINE -> CO2 + AMINOMETHYLDIHYDROLIPOYL-GCVH | cytosol | 1.4.4.2 | - | -
rxn19766_c0: [protein]-8-S-aminomethyldihydrolipoyllysine:tetrahydrofolate aminomethyltransferase (ammonia-forming) | AMINOMETHYLDIHYDROLIPOYL-GCVH + Tetrahydrofolate -> NH3 + 5-10-Methylenetetrahydrofolate + DIHYDROLIPOYL-GCVH | cytosol | 2.1.2.10 | - | -